One subsystem of iGD1348_working (diCenzo-GC/ViNE_Reconstruction), a genome-scale metabolic model of an organism or community that the file does not name: 7 reactions and 9 genes.
The model file names no subsystems; reactions are grouped by the subsystem or pathway that their identifiers have in BiGG, VMH, KEGG or MetaCyc, so a group may be only a fragment of its pathway.

1. UTP--glucose-1-phosphate uridylyltransferase, EC 2.7.7.9
   UTP + H+ + Glucose-1-phosphate ⇌ PPi + UDP-glucose  (cytosol)
   Genes: smc04023 or smb20960
   Note: PROTEIN_ASSOCIATION:(ExoN2 or ExoN);KEGG_RID:R00289;PROTEIN_CLASS:2.7.7.9;SUPPORT_LEVEL:Experimental;REFERENCES:Becker et al 1993b; diCenzo et al 2018a;The chromosomal exoN2 gene was only essential in Tn-seq data (diCenzo et al 2018a) when pSymA and pSymB were absent.  This is consistent with ExoN2 having the annotated function, and with a second copy on pSymA or pSymB.  This would be the exoN gene, which has some experimental evidence for its activity (Becker et al 1993b)

2. UDP-glucose 6-dehydrogenase, EC 1.1.1.22
   H2O + 2 NAD + UDP-glucose ⇌ 2 NADH + 3 H+ + UDPglucuronate  (cytosol)
   Genes: smc02641
   Note: PROTEIN_ASSOCIATION:RkpK;KEGG_RID:R00286;PROTEIN_CLASS:1.1.1.22;SUPPORT_LEVEL:Experimental;REFERENCES:Kereszt et al 1998

3. alpha-ketoglutarate semialdehyde dehydrogenase, EC 1.2.1.26, 1.2.1.3
   H2O + NADP + 2,5-Dioxopentanoate → NADPH + 2-Oxoglutarate + 2 H+  (cytosol)
   Genes: smb20262 or smb20891
   Note: PROTEIN_ASSOCIATION:(HypH or AraE);KEGG_RID:R00264;PROTEIN_CLASS:1.2.1.26;SUPPORT_LEVEL:Experimental;REFERENCES:Chen et al 2016; Poysti et al 2007

4. D-ribulose 5-phosphotransferase, EC 2.7.1.16, 2.7.1.47
   ATP + D-Ribulose ⇌ ADP + H+ + D-Ribulose5-phosphate  (cytosol)
   Genes: smc01618
   Note: PROTEIN_ASSOCIATION:RbtB;KEGG_RID:R01526;PROTEIN_CLASS:2.7.1.47;SUPPORT_LEVEL:Experimental;REFERENCES:Geddes and Oresnik 2012a

5. D-xylose isomerase, EC 5.3.1.5
   Xylose ⇌ D-Lyxulose  (cytosol)
   Genes: smc03163
   Note: PROTEIN_ASSOCIATION:XylA;KEGG_RID:R01432;PROTEIN_CLASS:5.3.1.5;SUPPORT_LEVEL:Predicted;REFERENCES:

6. D-xylulose 5-phosphotransferase, EC 2.7.1.17
   ATP + D-Lyxulose ⇌ ADP + H+ + D-Xylulose5-phosphate  (cytosol)
   Genes: smc03164
   Note: PROTEIN_ASSOCIATION:XylB;KEGG_RID:R01639;PROTEIN_CLASS:2.7.1.17;SUPPORT_LEVEL:Experimental;REFERENCES:Geddes and Oresnik 2012a

7. D-arabitol dehydrogenase, EC 1.1.1.11
   NAD + D-Lyxitol ⇌ NADH + H+ + D-Lyxulose  (cytosol)
   Genes: smc01500
   Note: PROTEIN_ASSOCIATION:SmoS;KEGG_RID:R5604;PROTEIN_CLASS:1.1.1.11;SUPPORT_LEVEL:Experimental but incomplete;REFERENCES:Jacob et al 2008; Martínez de Drets and Arias 1970;A polar mutation of smoS, that would also prevent expression of mltK, prevented growth with D-mannitol, D-sorbitol, and D-arabitol (Jacob et al 2008).  Previous work showed that D-mannitol and D-arabitol, and the other with D-sorbitol.  Both SmoS is predicted as a D-sorbitol dehydrogenase, while MtlK is predicted to be a D-mannitol dehydrogenase.  Therefore, these proteins have been annotated accordingly, but the substrates of ea

Genes: smc04023, smb20960, smc02641, smb20262, smb20891, smc01618, smc03163, smc03164, smc01500

Subsystem: Pentose and glucuronate interconversions